Ubiquinone Biosynthesis in Cupriavidus necator H16
Subsystem of Reference model reut, a genome-scale metabolic model of Cupriavidus necator H16. It holds 20 reactions and 31 genes.

1. Chorismate pyruvate lyase, EC 4.1.3.40
   chorismate => 4-Hydroxybenzoate + Pyruvate  (cytosol)
   Genes: H16_A3165

2. Hydroxybenzoate octaprenyltransferase, EC 2.5.1.-
   all-trans-Octaprenyl diphosphate + 4-Hydroxybenzoate => 3-Octaprenyl-4-hydroxybenzoate + Diphosphate + H+  (cytosol)
   Genes: H16_A3107

3. Octaprenyl-hydroxybenzoate decarboxylase, EC 4.1.1.-
   3-Octaprenyl-4-hydroxybenzoate + H+ => CO2 + 2-Octaprenylphenol  (cytosol)
   Genes: (H16_A3366) or (H16_A3372) or (H16_A3344) or (H16_A2859)

4. 2-Octaprenylphenol hydroxylase, EC 2.7.-.-
   Oxygen + Nicotinamide adenine dinucleotide phosphate -reduced + H+ + 2-Octaprenylphenol => NADP+ + H2O + 2-Octaprenyl-6-hydroxyphenol  (cytosol)
   Genes: H16_A0448

5. 2-octaprenyl-6-hydroxyphenol methylase, EC 2.1.1.64
   2-Octaprenyl-6-hydroxyphenol + S-Adenosyl-L-methionine => 2-Octaprenyl-6-methoxyphenol + H+ + S-Adenosyl-L-homocysteine  (cytosol)
   Genes: (H16_A0787) or (H16_A1649)

6. 2-octaprenyl-6-methoxyphenol hydroxylase, EC 1.14.13.-
   Oxygen + Nicotinamide adenine dinucleotide phosphate -reduced + 2-Octaprenyl-6-methoxyphenol + H+ => H2O + 2-Octaprenyl-6-methoxy-1,4-benzoquinol + NADP+  (cytosol)
   Genes: H16_A0504

7. 2-Octaprenyl-6-methoxybenzoquinol methylase, EC 2.1.1.-
   2-Octaprenyl-6-methoxy-1,4-benzoquinol + S-Adenosyl-L-methionine => 2-Octaprenyl-3-methyl-6-methoxy-1,4-benzoquinone + H+ + S-Adenosyl-L-homocysteine  (cytosol)
   Genes: H16_A0445

8. 2-octaprenyl-3-methyl-6-methoxy-1,4-benzoquinol hydroxylase, EC 1.14.13.-
   H+ + Oxygen + Nicotinamide adenine dinucleotide phosphate -reduced + 2-Octaprenyl-3-methyl-6-methoxy-1,4-benzoquinone => NADP+ + 2-Octaprenyl-3-methyl-5-hydroxy-6-methoxy-1,4-benzoquinone + H2O  (cytosol)

9. 3-Dimethylubiquinonol 3-methyltransferase, EC 2.1.1.64
   S-Adenosyl-L-methionine + 2-Octaprenyl-3-methyl-5-hydroxy-6-methoxy-1,4-benzoquinone => Ubiquinone + S-Adenosyl-L-homocysteine  (cytosol)
   Genes: (H16_A0787) or (H16_A1649)

10. 2-octaprenyl-6-methoxyphenol hydroxylase, EC 1.14.13.-
   2 ATP + 2-Octaprenyl-3-methyl-6-methoxy-1,4-benzoquinone + 3 H2O + NAD+ => Nicotinamide adenine dinucleotide -reduced + 2 Phosphate + 2 ADP + 2-Octaprenyl-3-methyl-5-hydroxy-6-methoxy-1,4-benzoquinone + 3 H+  (cytosol)

11. 2-octaprenyl-6-methoxyphenol hydroxylase (anaerobic), EC 1.14.13.-
   3 H2O + 2 ATP + NAD+ + 2-Octaprenyl-6-methoxyphenol => 3 H+ + 2 ADP + 2-Octaprenyl-6-methoxy-1,4-benzoquinol + Nicotinamide adenine dinucleotide -reduced + 2 Phosphate  (cytosol)
   Genes: H16_A0504

12. 2-octaprenyl-6-methoxyphenol hydroxylase, EC 1.14.13.-
   2 2-Octaprenyl-6-methoxyphenol + Oxygen => 2 2-Octaprenyl-6-methoxy-1,4-benzoquinol  (cytosol)
   Genes: H16_A0504

13. 2-Octaprenylphenol hydroxylase
   Oxygen + 2 2-Octaprenylphenol => 2 2-Octaprenyl-6-hydroxyphenol  (cytosol)
   Genes: H16_A0448

14. 2-Octaprenylphenol hydroxylase (anaerobic)
   2-Octaprenylphenol + NAD+ + 2 ATP + 3 H2O => 2 Phosphate + Nicotinamide adenine dinucleotide -reduced + 2-Octaprenyl-6-hydroxyphenol + 3 H+ + 2 ADP  (cytosol)
   Genes: H16_A0448

15. naphthoate synthase, EC 4.1.3.36
   O-Succinylbenzoyl-CoA => 1,4-Dihydroxy-2-naphthoate + CoA  (cytosol)
   Genes: H16_B1695

16. ubiquinone biosynthesis monooxygenase Coq7, EC 1.14.13.-
   Nicotinamide adenine dinucleotide phosphate -reduced + 2-Hexaprenyl-3-methyl-6-methoxy-1,4-benzoquinone + Oxygen => H2O + 2-Hexaprenyl-3-methyl-5-hydroxy-6-methoxy-1,4-benzoquinone + NADP+  (cytosol)
   Genes: H16_A3283

17. spermidine synthase, EC 2.5.1.16
   Spermidine + S-Adenosylmethioninamine => Spermine + 5'-Methylthioadenosine + H+  (cytosol)
   Genes: (H16_A2204) or (H16_A2643) or (H16_A1603) or (H16_A2647)

18. ubiquinone/menaqui none biosynthesis methyltransferase, EC 2.1.1.-
   S-Adenosyl-L-methionine + 2-Demethylmenaquinone => S-Adenosyl-L-homocysteine + Menaquinone  (cytosol)
   Genes: H16_A0445

19. ubiquinone/menaqui none biosynthesis methyltransferase, EC 2.1.1.-
   S-Adenosyl-L-methionine + 2-Phytyl-1,4-naphthoquinone => Phylloquinone + S-Adenosyl-L-homocysteine  (cytosol)
   Genes: H16_A0445

20. aldehyde dehydrogenase (NAD+), EC 1.2.1.3
   beta-Aminopropion aldehyde + H2O + NAD+ => 2 H+ + beta-Alanine + Nicotinamide adenine dinucleotide -reduced  (cytosol)
   Genes: (H16_B0833) or (H16_B1735) or (H16_B2444) or (H16_A0745) or (H16_A1114) or (H16_B1534) or (H16_B0212) or (H16_B1835) or (H16_A0232) or (H16_B0421) or (H16_B0737) or (H16_B1751) or (H16_A1495) or (H16_B1960)